Transport in Methanosarcina acetivorans C2A
Subsystem of iMAC868 (jplfaria/play), a genome-scale metabolic model of Methanosarcina acetivorans C2A. It holds 64 reactions and 161 genes.
The model file names no subsystems; reactions are grouped by the subsystem or pathway that their identifiers have in BiGG, VMH, KEGG or MetaCyc, so a group may be only a fragment of its pathway.

1. Glycine betaine transport via ABC system
   ATP C10H12N5O13P3 [cytosol] + H2O [cytosol] + Glycine betaine [extracellular] -> Glycine betaine [cytosol] + H+ [cytosol] + ADP C10H12N5O10P2 [cytosol] + Phosphate [cytosol]
   Genes: (MA_RS00325 [MA0063] or MA_RS01500 [MA0282] or MA_RS01715 [MA0323] or MA_RS05840 [MA1120] or MA_RS06420 [MA1235] or MA_RS09070 [MA1747] or MA_RS10955 [MA2110] or MA_RS11140 [MA2145] or MA_RS11800 [MA2275] or MA_RS11835 [MA2282] or MA_RS12885 [MA2478] or MA_RS16575 [MA3171] or MA_RS18685 [MA3582] or MA_RS20370 [MA3903] or MA_RS20645 [MA3957] or MA_RS20665 [MA3960] or MA_RS22205 [MA4253] or MA_RS22570 [MA4321]) and MA_RS11145 [MA2146] and MA_RS11150 [MA2147]

2. hydrogen transport
   Hydrogen [cytosol] <-> Hydrogen [extracellular]

3. Methanethiol Transport
   Methanethiol CH4S [extracellular] <-> Methanethiol CH4S [cytosol]

4. sulfate transport via ABC system, EC 3.6.3.25
   H2O [cytosol] + ATP C10H12N5O13P3 [cytosol] + Sulfate [extracellular] -> Sulfate [cytosol] + ADP C10H12N5O10P2 [cytosol] + Phosphate [cytosol] + H+ [cytosol]
   Genes: (((modA [MA1237] or modA [MA2280]) or modA [MA0325] or (modA [MA1237] or modA [MA2280])) and ((modB [MA1236] or modB [MA2281] or modB [MA3902]) or MA_RS01720 [MA0324]) and ((MA_RS00325 [MA0063] or MA_RS01500 [MA0282] or MA_RS01715 [MA0323] or MA_RS06420 [MA1235] or MA_RS11140 [MA2145] or MA_RS11835 [MA2282] or MA_RS20370 [MA3903]))

5. phenylacetate transport in via proton symporter
   Phenylacetic acid [extracellular] + H+ [extracellular] -> Phenylacetic acid [cytosol] + H+ [cytosol]

6. ydroxyphenylacetate transport in via proton symporter
   4-Hydroxyphenylacetate [extracellular] + H+ [extracellular] -> H+ [cytosol] + 4-Hydroxyphenylacetate [cytosol]

7. D-gluconate transport via proton symport, reversible
   D-Gluconate [extracellular] + H+ [extracellular] -> D-Gluconate [cytosol] + H+ [cytosol]
   Genes: MA_RS00105 [MA0021]

8. inorganic diphosphatase (one proton translocation), EC 3.6.1.1
   Diphosphate [cytosol] + H2O [cytosol] -> H+ [extracellular] + 2 Phosphate [cytosol]
   Genes: ((MA_RS20230 [MA3879] or MA_RS20235 [MA3880])

9. inorganic diphosphatase (sodium translocation)
   Sodium [cytosol] + H2O [cytosol] + Diphosphate [cytosol] -> Sodium [extracellular] + 2 Phosphate [cytosol] + H+ [cytosol]
   Genes: MA_RS20230 [MA3879]

10. L-glutamate transport via proton symport, reversible
   L-Glutamate [extracellular] + H+ [extracellular] -> H+ [cytosol] + L-Glutamate [cytosol]
   Genes: MA_RS15520 [MA2961]

11. phosphate transport via ABC system, EC 3.6.3.27
   ATP C10H12N5O13P3 [cytosol] + H2O [cytosol] + Phosphate [extracellular] -> H+ [cytosol] + ADP C10H12N5O10P2 [cytosol] + 2 Phosphate [cytosol]
   Genes: (MA_RS04620 [MA0887] and pstC [MA0888] and pstA [MA0889] and pstB [MA0890]) or (MA_RS16185 [MA3093] and pstC [MA3094] and pstA [MA3095])

12. acetate reversible transport via proton symport
   Acetate [extracellular] <-> Acetate [cytosol]
   Genes: MA_RS20910 [MA4008]

13. unknown cobalamin degradation product diffusion
   Unknown degradation product of cbl1 for adocbl-HBI synthesis [extracellular] <-> Unknown degradation product of cbl1 for adocbl-HBI synthesis [cytosol]

14. L-isoleucine reversible transport via proton symport
   L-Isoleucine [extracellular] + H+ [extracellular] -> L-Isoleucine [cytosol] + H+ [cytosol]
   Genes: MA_RS17940 [MA3437] and MA_RS17945 [MA3438]

15. Dimethyl sulfide Transport
   Dimethyl sulfide [extracellular] -> Dimethyl sulfide [cytosol]

16. L-tryptophan reversible transport via proton symport
   H+ [cytosol] + L-Tryptophan [cytosol] -> H+ [extracellular] + L-Tryptophan [extracellular]
   Genes: MA_RS07355 [MA1417]

17. Nitrogen exchange, diffusion
   Nitrogen [extracellular] <-> Nitrogen [cytosol]

18. carbonate transport
   Bicarbonate [cytosol] <-> Bicarbonate [extracellular]
   Genes: Err:520

19. Methane Transport
   Methane [cytosol] <-> Methane [extracellular]

20. Cobinamide transport via ABC system, EC 3.6.3.33
   H2O [cytosol] + ATP C10H12N5O13P3 [cytosol] + Cobinamide [extracellular] -> ADP C10H12N5O10P2 [cytosol] + Cobinamide [cytosol] + Phosphate [cytosol] + H+ [cytosol]
   Genes: MA_RS24025 [MA4604] and MA_RS24030 [MA4605] and MA_RS24035 [MA4606]

21. Monomethylamine symport
   Methylamine [extracellular] + H+ [extracellular] -> Methylamine [cytosol] + H+ [cytosol]
   Genes: MA_RS00750 [MA0143]

22. Dimethylamine symport
   Dimethylamine [extracellular] + H+ [extracellular] -> H+ [cytosol] + Dimethylamine [cytosol]
   Genes: MA_RS00750 [MA0143]

23. Cadmium transport out via antiport
   Potassium [extracellular] + H+ [extracellular] + Cadmium [cytosol] <-> Potassium [cytosol] + Cadmium [extracellular] + H+ [cytosol]

24. zinc transport out via antiport
   Zinc [cytosol] + Potassium [extracellular] + H+ [extracellular] <-> Potassium [cytosol] + Zinc [extracellular] + H+ [cytosol]
   Genes: MA_RS05825 [MA1117]

25. zinc transport via ABC system, EC 3.6.3.5
   H2O [cytosol] + ATP C10H12N5O13P3 [cytosol] + Zinc [extracellular] -> Zinc [cytosol] + Phosphate [cytosol] + ADP C10H12N5O10P2 [cytosol] + H+ [cytosol]
   Genes: MA_RS00115 [MA0023] and MA_RS00120 [MA0024] and MA_RS00125 [MA0025]

26. Zinc export by ABC transport
   Zinc [cytosol] + H2O [cytosol] + ATP C10H12N5O13P3 [cytosol] -> ADP C10H12N5O10P2 [cytosol] + Zinc [extracellular] + H+ [cytosol] + Phosphate [cytosol]
   Genes: MA_RS02885 [MA0549] or MA_RS17565 [MA3366] or MA_RS18930 [MA3632]

27. riboflavin transport in via proton symport
   H+ [extracellular] + Riboflavin C17H20N4O6 [extracellular] -> Riboflavin C17H20N4O6 [cytosol] + H+ [cytosol]

28. indole-3-acetate transport via proton symport
   Indole 3 acetate C10H8NO2 [cytosol] + H+ [cytosol] -> Indole 3 acetate C10H8NO2 [extracellular] + H+ [extracellular]

29. chlorideion transport out via diffusion
   Chloride [extracellular] <-> Chloride [cytosol]
   Genes: MA_RS18820 [MA3609]

30. folate transport via proton simport
   H+ [extracellular] + Folate [extracellular] <-> H+ [cytosol] + Folate [cytosol]

31. L-lysine transport out via proton antiport reversible
   L-Lysine [cytosol] + H+ [extracellular] -> H+ [cytosol] + L-Lysine [extracellular]
   Genes: MA_RS10945 [MA2108] or MA_RS09680 [MA1855]

32. thiamine transport via ABC system
   H2O [cytosol] + Thiamin [extracellular] + ATP C10H12N5O13P3 [cytosol] -> Thiamin [cytosol] + H+ [cytosol] + ADP C10H12N5O10P2 [cytosol] + Phosphate [cytosol]

33. H+-exporting ATPase, EC 3.6.3.6
   H+ [cytosol] + H2O [cytosol] + ATP C10H12N5O13P3 [cytosol] -> ADP C10H12N5O10P2 [cytosol] + 2 H+ [extracellular] + Phosphate [cytosol]
   Genes: MA_RS08700 [MA1678] or MA_RS14860 [MA2833] or MA_RS21300 [MA4082] or MA_RS22895 [MA4378]

34. sulfate transport in via proton symport
   Sulfate [extracellular] + H+ [extracellular] -> Sulfate [cytosol] + H+ [cytosol]
   Genes: MA_RS10410 [MA1999]

35. Trimethylamine symport
   Trimethylamine [extracellular] + H+ [extracellular] -> H+ [cytosol] + Trimethylamine [cytosol]
   Genes: MA_RS02780 [MA0530] or MA_RS04815 [MA0929]

36. Na+/glutamate symport
   Sodium [extracellular] + L-Glutamate [extracellular] -> Sodium [cytosol] + L-Glutamate [cytosol]
   Genes: MA_RS15520 [MA2961]

37. Tungstenate export by ABC transport
   ATP C10H12N5O13P3 [cytosol] + H2O [cytosol] + wo4 [extracellular] -> ADP C10H12N5O10P2 [cytosol] + wo4 [cytosol] + H+ [cytosol] + Phosphate [cytosol]
   Genes: wtpA [MA0280] and MA_RS01495 [MA0281] and MA_RS01500 [MA0282]

38. acetolactate reversible transport via proton symport
   alac_S [extracellular] + H+ [extracellular] -> alac_S [cytosol] + H+ [cytosol]

39. iron (III) dicitrate transport via ABC system
   ATP C10H12N5O13P3 [cytosol] + H2O [cytosol] + 2 Citrate [extracellular] + Iron (Fe3+) [extracellular] -> Phosphate [cytosol] + Iron (Fe3+) [cytosol] + 2 Citrate [cytosol] + ADP C10H12N5O10P2 [cytosol] + H+ [cytosol]
   Genes: (MA_RS04950 [MA0952] or MA_RS11195 [MA2156] or MA_RS17525 [MA3357] or MA_RS18975 [MA3640]) and ((MA_RS11155 [MA2148] or MA_RS11180 [MA2153]) or (MA_RS04950 [MA0952] or MA_RS11195 [MA2156] or MA_RS17525 [MA3357] or MA_RS18975 [MA3640])) and ((MA_RS04945 [MA0951] or MA_RS05890 [MA1131] or MA_RS06235 [MA1199] or MA_RS06415 [MA1234] or MA_RS09630 [MA1847] or MA_RS11160 [MA2149] or MA_RS17535 [MA3359] or MA_RS18025 [MA3452] or MA_RS18980 [MA3641] or MA_RS20470 [MA3921] or MA_RS24030 [MA4605]) or (MA_RS04945 [MA0951] or MA_RS05890 [MA1131] or MA_RS06415 [MA1234] or MA_RS09630 [MA1847] or MA_RS11160 [MA2149] or MA_RS17535 [MA3359] or MA_RS18025 [MA3452] or MA_RS18980 [MA3641] or MA_RS20470 [MA3921] or MA_RS24030 [MA4605])) and ((MA_RS04940 [MA0950] or MA_RS06230 [MA1198] or MA_RS06410 [MA1233] or MA_RS11165 [MA2150] or MA_RS14535 [MA2776] or MA_RS17530 [MA3358] or MA_RS18030 [MA3453] or MA_RS18985 [MA3642] or MA_RS20460 [MA3919] or MA_RS23630 [MA4532] or MA_RS24035 [MA4606]) or (MA_RS04940 [MA0950] or MA_RS05895 [MA1132] or MA_RS06230 [MA1198] or MA_RS06410 [MA1233] or MA_RS11165 [MA2150] or MA_RS14535 [MA2776] or MA_RS17530 [MA3358] or MA_RS18030 [MA3453] or MA_RS18985 [MA3642] or MA_RS20460 [MA3919] or MA_RS23630 [MA4532] or MA_RS24035 [MA4606]))

40. unknown riboflavin degradation product diffusion
   Unknown riboflavin degradation product [extracellular] <-> Unknown riboflavin degradation product [cytosol]

41. iron (II) transport via ABC system
   Fe2+ [extracellular] + H2O [cytosol] + ATP C10H12N5O13P3 [cytosol] -> Fe2+ [cytosol] + H+ [cytosol] + ADP C10H12N5O10P2 [cytosol] + Phosphate [cytosol]
   Genes: (feoB [MA3477] or feoB [MA4337]) and (MA_RS18180 [MA3478] or MA_RS18185 [MA3479])

42. L-valine reversible transport via proton symport
   H+ [extracellular] + L-Valine [extracellular] -> H+ [cytosol] + L-Valine [cytosol]
   Genes: MA_RS17940 [MA3437] and MA_RS17945 [MA3438]

43. 4-Aminobenzoate mitochondrial transport via symport
   4-Aminobenzoate [extracellular] + H+ [extracellular] -> 4-Aminobenzoate [cytosol] + H+ [cytosol]

44. L-proline transport via ABC system
   L-Proline [extracellular] + ATP C10H12N5O13P3 [cytosol] + H2O [cytosol] -> ADP C10H12N5O10P2 [cytosol] + L-Proline [cytosol] + H+ [cytosol] + Phosphate [cytosol]
   Genes: (MA_RS00325 [MA0063] or MA_RS01500 [MA0282] or MA_RS01715 [MA0323] or MA_RS05840 [MA1120] or MA_RS06420 [MA1235] or MA_RS09070 [MA1747] or MA_RS10955 [MA2110] or MA_RS11140 [MA2145] or MA_RS11800 [MA2275] or MA_RS11835 [MA2282] or MA_RS12885 [MA2478] or MA_RS16575 [MA3171] or MA_RS18685 [MA3582] or MA_RS20370 [MA3903] or MA_RS20645 [MA3957] or MA_RS20665 [MA3960] or MA_RS22205 [MA4253] or MA_RS22570 [MA4321]) and MA_RS11145 [MA2146] and MA_RS11150 [MA2147]

45. ethanol biosynthesis
   Acetyl-CoA [cytosol] + 2 NADH [chloroplast] + 2 H+ [cytosol] -> 2 NAD+ [cytosol] + CoA [cytosol] + Ethanol [cytosol]
   Genes: Err:520 Closed in the default model.

46. Na+/K+ exchanging ATPase _ 1, EC 3.6.3.9
   Potassium [extracellular] + Sodium [cytosol] + H2O [cytosol] + ATP C10H12N5O13P3 [cytosol] -> Potassium [cytosol] + ADP C10H12N5O10P2 [cytosol] + H+ [cytosol] + Sodium [extracellular] + Phosphate [cytosol]
   Genes: MA_RS22895 [MA4378]

47. manganese transport via ABC system, EC 3.6.3.35
   H2O [cytosol] + ATP C10H12N5O13P3 [cytosol] + Manganese [extracellular] -> ADP C10H12N5O10P2 [cytosol] + Manganese [cytosol] + Phosphate [cytosol] + H+ [cytosol]
   Genes: MA_RS00115 [MA0023] and MA_RS00120 [MA0024] and MA_RS00125 [MA0025]

48. cobalt transport in/out via permease (no H+)
   Co2+ [cytosol] <-> Co2+ [extracellular]
   Genes: corA [MA1721] or (MA_RS07460 [MA1436] or MA_RS07465 [MA1437])

49. (R)-acetoin transport via proton symport
   actn_R [cytosol] -> actn_R [extracellular]

50. cadmium transport out via ABC system, EC 3.6.3.3, 3.6.3.46
   Cadmium [cytosol] + ATP C10H12N5O13P3 [cytosol] + H2O [cytosol] -> Cadmium [extracellular] + ADP C10H12N5O10P2 [cytosol] + H+ [cytosol] + Phosphate [cytosol]
   Genes: MA_RS02885 [MA0549] or MA_RS18930 [MA3632] or MA_RS17565 [MA3366]

51. nickel transport via ABC system, EC 3.6.3.24
   ATP C10H12N5O13P3 [cytosol] + H2O [cytosol] + Nickel [extracellular] -> Phosphate [cytosol] + ADP C10H12N5O10P2 [cytosol] + Nickel [cytosol] + H+ [cytosol]
   Genes: (MA_RS01600 [MA0302] or MA_RS04600 [MA0883] or MA_RS06485 [MA1249] or MA_RS06490 [MA1250] or MA_RS15950 [MA3048] or MA_RS18045 [MA3455] or MA_RS18080 [MA3461] or MA_RS20385 [MA3905] or MA_RS22175 [MA4247]) and (MA_RS01595 [MA0301] or nikB [MA0881] or MA_RS06475 [MA1247] or MA_RS15955 [MA3049] or nikB [MA3462] or MA_RS20390 [MA3906] or nikB [MA4250]) and (MA_RS01590 [MA0300] or nikC [MA0880] or nikC [MA1246] or MA_RS15960 [MA3050] or nikC [MA3458] or nikC [MA3463] or nikC [MA3907] or MA_RS22195 [MA4251]) and (MA_RS01585 [MA0299] or MA_RS03655 [MA0698] or MA_RS04400 [MA0844] or MA_RS04570 [MA0878] or MA_RS04575 [MA0879] or MA_RS06465 [MA1245] or MA_RS12885 [MA2478] or MA_RS12890 [MA2479] or MA_RS15940 [MA3046] or MA_RS15945 [MA3047] or nikD [MA3457] or MA_RS18095 [MA3464] or MA_RS20400 [MA3908] or MA_RS20405 [MA3909] or MA_RS22200 [MA4252] or MA_RS22205 [MA4253] or MA_RS23990 [MA4597] or MA_RS23995 [MA4598]) and (MA_RS01580 [MA0298] or MA_RS01585 [MA0299] or MA_RS03650 [MA0697] or MA_RS03655 [MA0698] or MA_RS04400 [MA0844] or MA_RS04570 [MA0878] or MA_RS04575 [MA0879] or MA_RS06460 [MA1244] or MA_RS12860 [MA2474] or MA_RS12885 [MA2478] or MA_RS15945 [MA3047] or MA_RS18050 [MA3456] or MA_RS18095 [MA3464] or MA_RS20400 [MA3908] or MA_RS20405 [MA3909] or MA_RS22200 [MA4252] or MA_RS22205 [MA4253] or MA_RS23990 [MA4597] or MA_RS23995 [MA4598])

52. L-leucine reversible transport via proton symport
   H+ [extracellular] + L-Leucine [extracellular] -> L-Leucine [cytosol] + H+ [cytosol]
   Genes: MA_RS17940 [MA3437] and MA_RS17945 [MA3438]

53. Na-exporting ATPase
   Sodium [cytosol] + H2O [cytosol] + ATP C10H12N5O13P3 [cytosol] -> Phosphate [cytosol] + Sodium [extracellular] + ADP C10H12N5O10P2 [cytosol] + H+ [cytosol]
   Genes: MA_RS12635 [MA2433] and MA_RS12640 [MA2434] and MA_RS12645 [MA2435] and MA_RS12650 [MA2436] and MA_RS12655 [MA2437] and MA_RS12660 [MA2438] and MA_RS12665 [MA2439] and MA_RS12670 [MA2440] and atpD [MA2441]

54. ethanolamine transport in/out via proton symport
   H+ [extracellular] + Ethanolamine [extracellular] -> Ethanolamine [cytosol] + H+ [cytosol]
   Genes: MA_RS00750 [MA0143]

55. iron (III) transport via ABC system, EC 3.6.3.30
   H2O [cytosol] + Iron (Fe3+) [extracellular] + ATP C10H12N5O13P3 [cytosol] -> Phosphate [cytosol] + Iron (Fe3+) [cytosol] + H+ [cytosol] + ADP C10H12N5O10P2 [cytosol]
   Genes: (MA_RS04940 [MA0950] or MA_RS05895 [MA1132] or MA_RS06230 [MA1198] or MA_RS06410 [MA1233] or MA_RS11165 [MA2150] or MA_RS14535 [MA2776] or MA_RS17530 [MA3358] or MA_RS18030 [MA3453] or MA_RS18985 [MA3642] or MA_RS20460 [MA3919] or MA_RS23630 [MA4532]) and (MA_RS04945 [MA0951] or MA_RS05890 [MA1131] or MA_RS06235 [MA1199] or MA_RS06415 [MA1234] or MA_RS09630 [MA1847] or MA_RS11160 [MA2149] or MA_RS17535 [MA3359] or MA_RS18025 [Ma3452] or MA_RS18980 [MA3641] or MA_RS20470 [MA3921] or MA_RS23635 [MA4533] or MA_RS24030 [MA4605]) or (MA_RS05875 [MA1128] or MA_RS06395 [MA1230] or MA_RS06400 [MA1231] or MA_RS06405 [MA1232] or MA_RS09650 [MA1850] or MA_RS14520 [MA2772] or MA_RS18575 [MA3557])

56. molybdate transport via ABC system, EC 3.6.3.29
   ATP C10H12N5O13P3 [cytosol] + H2O [cytosol] + Molybdate [extracellular] -> Phosphate [cytosol] + Molybdate [cytosol] + ADP C10H12N5O10P2 [cytosol] + H+ [cytosol]
   Genes: (wtpA [MA0280] and MA_RS01495 [MA0281] and MA_RS01500 [MA0282]) or (MA_RS01715 [MA0323] and MA_RS01720 [MA0324] and modA [MA0325]) or (MA_RS06420 [MA1235] and modB [MA1236] and modA [MA1237]) or (modA [MA2280] and modB [MA2281] and MA_RS11835 [MA2282])

57. Cob(1)alamin-HBI transport via ABC system
   Cob(I)alamin-HBI [extracellular] + H2O [cytosol] + ATP C10H12N5O13P3 [cytosol] -> Cob(I)alamin-HBI [cytosol] + H+ [cytosol] + ADP C10H12N5O10P2 [cytosol] + Phosphate [cytosol]
   Genes: MA_RS24025 [MA4604] and MA_RS24030 [MA4605] and MA_RS24035 [MA4606]

58. magnesium transport in/out via permease (no H+)
   Magnesium [cytosol] <-> Magnesium [extracellular]
   Genes: corA [MA1721] or (MA_RS07460 [MA1436] or MA_RS07465 [MA1437])

59. magnesium transport via ABC system, EC 3.6.3.2
   H2O [cytosol] + Magnesium [extracellular] + ATP C10H12N5O13P3 [cytosol] -> H+ [cytosol] + Phosphate [cytosol] + ADP C10H12N5O10P2 [cytosol] + Magnesium [cytosol]
   Genes: corA [MA1721] or (MA_RS08700 [MA1678] or MA_RS14860 [MA2833] or MA_RS13005 [MA2501] or MA_RS21300 [MA4082] or MA_RS22895 [MA4378])

60. methanophenazine reductase
   Methanophenazine (oxidized) [cytosol] + 2 Ferredoxin (reduced) 2[4Fe-4S] [cytosol] + 4 Sodium [cytosol] + 2 H+ [cytosol] -> Methanophenazine (reduced) [cytosol] + 4 Sodium [extracellular] + 2 Ferredoxin (oxidized) 2[4Fe-4S] [cytosol]
   Genes: mmcA [MA0658] and rnfC [MA0659] and rnfD [MA0660] and rnfG [MA0661] and rnfE [MA0662] and rnfA [MA0663] and MA_RS03490 [MA0664] and MA_RS03495 [MA0665]

61. Rnf functioning in reverse
   2 Ferredoxin (oxidized) 2[4Fe-4S] [cytosol] + 2 Methanophenazine (reduced) [cytosol] -> 2 Methanophenazine (oxidized) [cytosol] + 2 Ferredoxin (reduced) 2[4Fe-4S] [cytosol] + eae [cytosol] + 2 H+ [extracellular]
   Genes: Err:520 Closed in the default model.

62. hypothetical electron transport through methanophenazine
   Methanophenazine (reduced) [cytosol] -> Methanophenazine (oxidized) [cytosol] + 2 H+ [extracellular] + eae [cytosol]
   Genes: Err:520 Closed in the default model.

63. Copper transport via ABC system, EC 3.6.3.4
   H2O [cytosol] + Copper [extracellular] + ATP C10H12N5O13P3 [cytosol] -> Phosphate [cytosol] + Copper [cytosol] + ADP C10H12N5O10P2 [cytosol] + H+ [cytosol]
   Genes: MA_RS00900 [MA0166] or MA_RS06960 [MA1342] or MA_RS20865 [MA3999]

64. Copper export via ATPase, EC 3.6.3, 3.6.3.4
   H2O [cytosol] + Copper [cytosol] + ATP C10H12N5O13P3 [cytosol] -> Phosphate [cytosol] + ADP C10H12N5O10P2 [cytosol] + Copper [extracellular] + H+ [cytosol]
   Genes: MA_RS00900 [MA0166] or MA_RS06960 [MA1342] or MA_RS14860 [MA2833] or MA_RS18930 [MA3632]